Organism: Veillonella atypica ACS-049-V-Sch6
Category: Metabolite Pathway / Metabolic
Propagated by homology from SMP0246328

## Description
Benzoate, an environmental pollutant, is utilized by bacteria such as Aromatoleum aromaticum to yield energy and carbon. While the precise transport mechanisms remain under research, it is proposed that benzoate is transported across the cell membrane passively or actively via transport proteins such as permeases and porins. Benzoate is then converted to benzoyl-CoA by benzoate-CoA ligase. Benzoyl-CoA then undergoes further degradation, catalyzed by enzymes like benzoyl-CoA reductase, leading to the formation of intermediate cyclohexane compounds which are ultimately converted into central metabolites that can enter the citrate cycle for further energy generation

Pathway: Benzoate degradation I (SMP0516057)